Atrazine degradation in Intrasporangium calvum (strain ATCC 23552 / DSM 43043 / JCM 3097 / NBRC 12989 / 7 KIP)
Subsystem of Path2Models BMID000000140455, a genome-scale metabolic model of Intrasporangium calvum (strain ATCC 23552 / DSM 43043 / JCM 3097 / NBRC 12989 / 7 KIP). It holds 2 reactions and 2 genes.
The model assigns no subsystems; reactions are grouped by the KEGG pathway of their KEGG reaction, so a group may be only a fragment of its pathway. Arrows are two-way because the pipeline did not curate directions.

- H(+) + biuret + bicarbonate <-> cyanuric acid + 2 H2O in the intracellular. Cyanuric acid amidohydrolase (EC 3.5.2.15), encoded by Intca_1068.
- 3 H(+) + urea-1-carboxylate + H2O <-> 2 CO(2) + 2 NH4(+) in the intracellular. urea-1-carboxylate amidohydrolase (EC 3.5.1.54), encoded by MetaCyc_GH9U_835_MONOMER.